AGORA2 Acinetobacter baumannii ABNIH1: Purine synthesis
Organism: Acinetobacter baumannii ABNIH1
12 reactions and 11 genes.

1. adenylsuccinate lyase, EC 4.3.2.2
   N6-(1,2-Dicarboxyethyl)-AMP <=> AMP + Fumarate  (cytosol)
   Genes: ABNIH1_RS29065

2. adenylosuccinate lyase, EC 4.3.2.2
   (S)-2-[5-Amino-1-(5-phospho-D-ribosyl)imidazole-4-carboxamido]succinate <=> 5-Amino-1-(5-Phospho-D-ribosyl)imidazole-4-carboxamide + Fumarate  (cytosol)
   Genes: ABNIH1_RS29065

3. Phosphoribosylaminoimidazolecarboxamide Formyltransferase, EC 2.1.2.3
   10-Formyltetrahydrofolate + 5-Amino-1-(5-Phospho-D-ribosyl)imidazole-4-carboxamide <=> 5-Formamido-1-(5-phospho-D-ribosyl)imidazole-4-carboxamide + 5,6,7,8-Tetrahydrofolate  (cytosol)
   Genes: 992402.3.483_12.peg

4. IMP Cyclohydrolase, EC 2.1.2.3, 3.5.4.10
   H2O + IMP <=> 5-Formamido-1-(5-phospho-D-ribosyl)imidazole-4-carboxamide  (cytosol)
   Genes: 992402.3.483_12.peg

5. Glutamine Phosphoribosyldiphosphate Amidotransferase, EC 2.4.2.14
   L-glutamine + H2O + 5-Phospho-alpha-D-ribose 1-diphosphate => L-glutamate + Diphosphate + 5-Phospho-beta-D-ribosylamine  (cytosol)
   Genes: 992402.3.547.peg

6. phosphoribosylglycinamide synthetase, EC 6.3.4.13
   ATP + Glycine + 5-Phospho-beta-D-ribosylamine => ADP + N1-(5-Phospho-D-ribosyl)glycinamide + H+ + phosphate  (cytosol)
   Genes: 992402.3.484.peg

7. phosphoribosylglycinamide formyltransferase, irreversible, EC 2.1.2.2
   10-Formyltetrahydrofolate + N1-(5-Phospho-D-ribosyl)glycinamide => N2-Formyl-N1-(5-phospho-D-ribosyl)glycinamide + H+ + 5,6,7,8-Tetrahydrofolate  (cytosol)
   Genes: 992402.3.1201_4.peg or 992402.3.1850_3.peg

8. Phosphoribosylformylglycinamidine Synthase, EC 6.3.5.3
   ATP + N2-Formyl-N1-(5-phospho-D-ribosyl)glycinamide + L-glutamine + H2O => ADP + 2-(Formamido)-N1-(5-phospho-D-ribosyl)acetamidine + L-glutamate + H+ + phosphate  (cytosol)
   Genes: 992402.3.1828_5_6.peg or 992402.3.1828_5_6.peg

9. phosphoribosylaminoimidazole synthase, EC 6.3.3.1
   ATP + 2-(Formamido)-N1-(5-phospho-D-ribosyl)acetamidine => ADP + 5-amino-1-(5-phospho-D-ribosyl)imidazole + 2 H+ + phosphate  (cytosol)
   Genes: 992402.3.1849_8.peg

10. Phosphoribosylaminoimidazole carboxylase, EC 4.1.1.21
   5-amino-1-(5-phospho-D-ribosyl)imidazole + ATP + Bicarbonate => 5-amino-1-(5-phospho-D-ribosyl)imidazole-4-carboxylate + ADP + H+ + phosphate  (cytosol)
   Genes: 992402.3.254_9.peg

11. phosphoribosylaminoimidazolesuccinocarboxamide synthase, EC 6.3.2.6
   5-amino-1-(5-phospho-D-ribosyl)imidazole-4-carboxylate + L-aspartate + ATP => (S)-2-[5-Amino-1-(5-phospho-D-ribosyl)imidazole-4-carboxamido]succinate + ADP + H+ + phosphate  (cytosol)
   Genes: 992402.3.2767_10.peg

12. GAR transformylase-T, EC 2.1.2.-
   ATP + Formate + N1-(5-Phospho-D-ribosyl)glycinamide => ADP + N2-Formyl-N1-(5-phospho-D-ribosyl)glycinamide + H+ + phosphate  (cytosol)
   Genes: ABNIH1_RS26545

Genes: ABNIH1_RS29065, 992402.3.483_12.peg, 992402.3.254_9.peg, 992402.3.1201_4.peg, 992402.3.1850_3.peg, ABNIH1_RS26545, 992402.3.547.peg, 992402.3.484.peg, 992402.3.1849_8.peg, 992402.3.2767_10.peg, 992402.3.1828_5_6.peg